AGORA2 Akkermansia sp KLE1797: Lipopolysaccharide biosynthesis
Organism: Akkermansia sp KLE1797
30 reactions and 9 genes.

- D-Arabinose 5-phosphate + H2O + Phosphoenolpyruvate ⇌ 3-Deoxy-D-manno-octulosonate 8-phosphate + phosphate in the cytosol. 3-deoxy-D-manno-octulosonic-acid 8-phosphate synthease, reversible (EC 2.5.1.55), encoded by HMPREF3038_RS01465. MetaNetX MNXR3176.
- D-Arabinose + Pyruvate → 3-Deoxy-D-manno-2-octulosonate in the cytosol. 3-Deoxy-D-manno-octulosonate synthase (EC 4.1.2.23), no gene assigned. MetaNetX MNXR7083.
- CTP + 3-Deoxy-D-manno-2-octulosonate → CMP-3-deoxy-D-manno-octulosonate + Diphosphate in the cytosol. 3-deoxy-manno-octulosonate cytidylyltransferase (EC 2.7.7.38), encoded by HMPREF3038_RS12840. MetaNetX MNXR69298.
- CMP-3-deoxy-D-manno-octulosonate + KDO-lipid IV(A) ⇌ CMP + H+ + KDO(2)-lipid IV(A) in the cytosol. 3-deoxy-D-manno-octulosonic acid transferase (EC 2.4.99.13), no gene assigned. MetaNetX MNXR3620.
- Dodecanoyl-ACP (n-C12:0ACP) + KDO(2)-lipid IV(A) → acyl carrier protein + KDO(2)-lipid IV(A) with laurate in the cytosol. Endotoxin Synthesis (lauroyl transferase) (EC 2.3.1.-), encoded by HMPREF3038_RS02915. MetaNetX MNXR37169.
- KDO(2)-lipid IV(A) with laurate + Myristoyl-ACP (n-C14:0ACP) → acyl carrier protein + KDO(2)-lipid (A) in the cytosol. Endotoxin Synthesis (myristoyl transferase) (EC 2.3.1.-), no gene assigned. MetaNetX MNXR26675.
- ADP-L-glycero-D-manno-heptose + KDO(2)-lipid (A) → ADP + H+ + heptosyl-kdo2-lipidA in the cytosol. heptosyltransferase I (LPS core synthesis) (EC 2.4.1.-), no gene assigned. MetaNetX MNXR2941.
- ADP-L-glycero-D-manno-heptose + heptosyl-kdo2-lipidA → ADP + H+ + heptosyl-heptosyl-kdo2-lipidA in the cytosol. heptosyltransferase II (LPS core synthesis) (EC 2.4.1.-), encoded by HMPREF3038_RS07740. MetaNetX MNXR2942.
- ATP + heptosyl-heptosyl-kdo2-lipidA → ADP + H+ + phospho-heptosyl-heptosyl-kdo2-lipidA in the cytosol. LPS heptose kinase I (LPS core synthesis) (EC 2.7.1.166), no gene assigned. MetaNetX MNXR69227.
- ADP-L-glycero-D-manno-heptose + phospho-heptosyl-heptosyl-kdo2-lipidA → ADP + H+ + heptosyl-phospho-heptosyl-heptosyl-kdo2-lipidA in the cytosol. heptosyltransferase III (LPS core synthesis) (EC 2.4.1.-), no gene assigned. MetaNetX MNXR83108.
- ATP + heptosyl-phospho-heptosyl-heptosyl-kdo2-lipidA → ADP + H+ + phospho-heptosyl-phospho-heptosyl-heptosyl-kdo2-lipidA in the cytosol. LPS heptose kinase II (LPS core synthesis) (EC 2.7.1.167), no gene assigned. MetaNetX MNXR69228.
- CMP-3-deoxy-D-manno-octulosonate + phospho-heptosyl-phospho-heptosyl-heptosyl-kdo2-lipidA → CMP + H+ + kdo-phospho-heptosyl-phospho-heptosyl-heptosyl-kdo2-lipidA in the cytosol. 3-deoxy-D-manno-octulosonic acid transferase III (LPS core biosynthesis) (EC 2.4.99.12), no gene assigned. MetaNetX MNXR69478.
- dTDP-L-rhamnose + kdo-phospho-heptosyl-phospho-heptosyl-heptosyl-kdo2-lipidA → dTDP + H+ + inner core oligosaccharide lipid A (E coli) in the cytosol. rhamnosyltransferase I (LPS core biosynthesis) (EC 2.4.1.-), no gene assigned. MetaNetX MNXR94267.
- inner core oligosaccharide lipid A (E coli) + UDPglucose → glucosyl-inner core oligosaccharide lipid A + H+ + UDP in the cytosol. glucosyltransferase I (LPS core synthesis) (EC 2.4.1.-), no gene assigned. MetaNetX MNXR94192.
- glucosyl-inner core oligosaccharide lipid A + UDPglucose → galactosyl-glucosyl-inner core oligosaccharide lipid A + H+ + UDP in the cytosol. galactosyltransferase I (LPS core synthesis) (EC 2.4.1.-), no gene assigned. MetaNetX MNXR69104.
- galactosyl-glucosyl-inner core oligosaccharide lipid A + UDPglucose → glucosyl-galactosyl-glucosyl-inner core oligosaccharide lipid A + H+ + UDP in the cytosol. glucosyltransferase II (LPS core synthesis) (EC 2.4.1.-), no gene assigned. MetaNetX MNXR69158.
- glucosyl-galactosyl-glucosyl-inner core oligosaccharide lipid A + UDPglucose → glucosyl-glucosyl-galactosyl-glucosyl-inner core oligosaccharide lipid A + H+ + UDP in the cytosol. glucosyltransferase III (LPS core synthesis) (EC 2.4.1.-), no gene assigned. MetaNetX MNXR69159.
- ADP-L-glycero-D-manno-heptose + glucosyl-glucosyl-galactosyl-glucosyl-inner core oligosaccharide lipid A → ADP + core oligosaccharide lipid A + H+ in the cytosol. heptosyltransferase IV (LPS core synthesis) (EC 2.4.1.56), no gene assigned. MetaNetX MNXR83109.
- CMP-3-deoxy-D-manno-octulosonate + 2,3,23-Tetrakis(beta-hydroxymyristoyl)-D-glucosaminyl-1,6-beta-D-glucosamine 1,4-bisphosphate → CMP + H+ + KDO-lipid IV(A) in the cytosol. 3-deoxy-D-manno-octulosonic acid transferase (EC 2.4.99.12), no gene assigned. MetaNetX MNXR3619.
- Sedoheptulose 7-phosphate ⇌ D-Glycero-D-manno-heptose 7-phosphate in the cytosol. sedoheptulose 7-phosphate isomerase (reversible) (EC 5.3.1.-), no gene assigned. MetaNetX MNXR19002.
- ATP + D-Glycero-D-manno-heptose 7-phosphate → ADP + D-Glycero-D-manno-heptose 1,7-bisphosphate + H+ in the cytosol. D-glycero-D-manno-heptose 7-phosphate kinase (EC 2.7.1.167, 2.7.7.70), no gene assigned. MetaNetX MNXR58824.
- D-Glycero-D-manno-heptose 1,7-bisphosphate + H2O → D-Glycero-D-manno-heptose 1-phosphate + phosphate in the cytosol. D-glycero-D-manno-heptose 1,7-bisphosphate phosphatase (EC 3.1.3.82, 3.1.3.83), no gene assigned. MetaNetX MNXR2786.
- ATP + D-Glycero-D-manno-heptose 1-phosphate + H+ → ADP-D-glycero-D-manno-heptose + Diphosphate in the cytosol. D-glycero-D-manno-hepose 1-phosphate adenyltransferase (EC 2.7.1.167, 2.7.7.70), no gene assigned. MetaNetX MNXR74523.
- ADP-D-glycero-D-manno-heptose → ADP-L-glycero-D-manno-heptose in the cytosol. ADP-D-glycero-D-manno-heptose epimerase (EC 5.1.3.20), encoded by HMPREF3038_RS07745. MetaNetX MNXR74422.
- dTDP-4-dehydro-6-deoxy-L-mannose(2-) + H+ + NADPH ⇌ dTDP-L-rhamnose + NADP+ in the cytosol. dTDP-4-dehydrorhamnose reductase, reversible (EC 1.1.1.133), encoded by HMPREF3038_RS01940. MetaNetX MNXR69950.
- H2O + UDP-3-O-(3-hydroxytetradecanoyl)-N-acetylglucosamine → Acetate + UDP-3-O-(3-hydroxytetradecanoyl)-D-glucosamine in the cytosol. UDP-3-O-acetylglucosamine deacetylase (EC 3.5.1.108), no gene assigned. MetaNetX MNXR56025.
- (R)-3-Hydroxytetradecanoyl-[acyl-carrier protein] + UDP-3-O-(3-hydroxytetradecanoyl)-D-glucosamine → acyl carrier protein + H+ + UDP-2,3-bis(3-hydroxytetradecanoyl)glucosamine in the cytosol. UDP-3-O-(3-hydroxymyristoyl)glucosamine acyltransferase (EC 2.3.1.191), encoded by HMPREF3038_RS07035. MetaNetX MNXR38093.
- 2,3-Bis(3-hydroxytetradecanoyl)-beta-D-glucosaminyl 1-phosphate + UDP-2,3-bis(3-hydroxytetradecanoyl)glucosamine → H+ + Lipid A Disaccharide + UDP in the cytosol. Lipid A disaccaride synthase (EC 2.4.1.182), encoded by HMPREF3038_RS10730. MetaNetX MNXR55674.
- ATP + Lipid A Disaccharide → ADP + H+ + 2,3,23-Tetrakis(beta-hydroxymyristoyl)-D-glucosaminyl-1,6-beta-D-glucosamine 1,4-bisphosphate in the cytosol. Tetraacyldisaccharide 4kinase (EC 2.7.1.130), encoded by HMPREF3038_RS04190. MetaNetX MNXR5010.
- H2O + UDP-2,3-bis(3-hydroxytetradecanoyl)glucosamine → 2 H+ + 2,3-Bis(3-hydroxytetradecanoyl)-beta-D-glucosaminyl 1-phosphate + UMP in the cytosol. UDP-sugar hydrolase (EC 3.6.1.45), no gene assigned. MetaNetX MNXR5314.

Genes: HMPREF3038_RS07745, HMPREF3038_RS02915, HMPREF3038_RS07740, HMPREF3038_RS12840, HMPREF3038_RS01465, HMPREF3038_RS10730, HMPREF3038_RS01940, HMPREF3038_RS04190, HMPREF3038_RS07035